Transport, Inner Membrane in an organism or community that the file does not name (part 1 of 3)
Subsystem of SRR9220622.asm1 (Gibbons-Lab/2021_microbiome_course_data), a genome-scale metabolic model of an organism or community that the file does not name. It holds 406 reactions and 340 genes.
The model file names no subsystems; reactions are grouped by the subsystem or pathway that their identifiers have in BiGG, VMH, KEGG or MetaCyc, so a group may be only a fragment of its pathway.

reaction | equation | compartment | EC | gene rule | PMID
12DGR140tipp: 1,2 diacylglycerol transport via flipping (periplasm to cytoplasm, n-C14:0) | 1,2-Diacyl-sn-glycerol (ditetradecanoyl, n-C14:0) [periplasm] -> 1,2-Diacyl-sn-glycerol (ditetradecanoyl, n-C14:0) [cytosol] | several | - | - | -
12DGR160tipp: 1,2 diacylglycerol transport via flipping (periplasm to cytoplasm, n-C16:0) | 1,2-Diacyl-sn-glycerol (dihexadecanoyl, n-C16:0) [periplasm] -> 1,2-Diacyl-sn-glycerol (dihexadecanoyl, n-C16:0) [cytosol] | several | - | - | -
12DGR180tipp: 1,2 diacylglycerol transport via flipping (periplasm to cytoplasm, n-C18:0) | 1,2-Diacyl-sn-glycerol (dioctadecanoyl, n-C18:0) [periplasm] -> 1,2-Diacyl-sn-glycerol (dioctadecanoyl, n-C18:0) [cytosol] | several | - | - | -
12DGR181tipp: 1,2 diacylglycerol transport via flipping (periplasm to cytoplasm, n-C18:1) | 1,2-Diacyl-sn-glycerol (dioctadec-11-enoyl, n-C18:1) [periplasm] -> 1,2-Diacyl-sn-glycerol (dioctadec-11-enoyl, n-C18:1) [cytosol] | several | - | - | -
12PPDRtpp: (R)-Propane-1,2-diol facilitated transport (periplasm) | (R)-Propane-1,2-diol [periplasm] <-> (R)-Propane-1,2-diol [cytosol] | several | - | k141_343_59 | -
12PPDStpp: (S)-Propane-1,2-diol facilitated transport (periplasm) | (S)-Propane-1,2-diol [periplasm] <-> (S)-Propane-1,2-diol [cytosol] | several | - | k141_343_59 | -
14GLUCANabcpp: 1,4-alpha-D-glucan transport via ABC system (periplasm) | 1,4-alpha-D-glucan [periplasm] + ATP [cytosol] + H2O [cytosol] -> 1,4-alpha-D-glucan [cytosol] + ADP [cytosol] + H+ [cytosol] + Phosphate [cytosol] | several | - | k141_290_10 and k141_290_11 and k141_290_12 and k141_290_9 | -
23DAPPAt2pp: 2,3-diaminopropionate transport in via proton symport | 2,3-diaminopropionate [periplasm] + H+ [periplasm] -> 2,3-diaminopropionate [cytosol] + H+ [cytosol] | several | - | - | -
25DKGLCNt2rpp: 2 5 diketo D gluconate transport via proton symport  reversible  periplasm | 2,5-diketo-D-gluconate [periplasm] + H+ [periplasm] -> 2,5-diketo-D-gluconate [cytosol] + H+ [cytosol] | several | - | - | -
2AGPA120tipp: 2-Acyl-sn-glycero-3-phosphatidate (n-C12:0) transporter via facilitated diffusion (periplasm) | 2-dodecanoyl-sn-glycerol 3-phosphate [periplasm] -> 2-dodecanoyl-sn-glycerol 3-phosphate [cytosol] | several | - | k141_403_32 | -
2AGPA141tipp: 2-Acyl-sn-glycero-3-phosphatidate (n-C14:1) transporter via facilitated diffusion (periplasm) | 2-tetradec-7-enoyl-sn-glycerol 3-phosphate [periplasm] -> 2-tetradec-7-enoyl-sn-glycerol 3-phosphate [cytosol] | several | - | k141_403_32 | -
2AGPA161tipp: 2-Acyl-sn-glycero-3-phosphatidate (n-C16:1) transporter via facilitated diffusion (periplasm) | 2-hexadec-9-enoyl-sn-glycerol 3-phosphate [periplasm] -> 2-hexadec-9-enoyl-sn-glycerol 3-phosphate [cytosol] | several | - | k141_403_32 | -
2AGPE120tipp: 2-Acyl-sn-glycero-3-phosphoethanolamine (n-C12:0) transporter via facilitated diffusion (periplasm) | 2-Acyl-sn-glycero-3-phosphoethanolamine (n-C12:0) [periplasm] -> 2-Acyl-sn-glycero-3-phosphoethanolamine (n-C12:0) [cytosol] | several | - | k141_403_32 | -
2AGPE140tipp: 2-Acyl-sn-glycero-3-phosphoethanolamine (n-C14:0) transporter via facilitated diffusion (periplasm) | 2-Acyl-sn-glycero-3-phosphoethanolamine (n-C14:0) [periplasm] -> 2-Acyl-sn-glycero-3-phosphoethanolamine (n-C14:0) [cytosol] | several | - | k141_403_32 | -
2AGPE141tipp: 2-Acyl-sn-glycero-3-phosphoethanolamine (n-C14:1) transporter via facilitated diffusion (periplasm) | 2-Acyl-sn-glycero-3-phosphoethanolamine (n-C14:1) [periplasm] -> 2-Acyl-sn-glycero-3-phosphoethanolamine (n-C14:1) [cytosol] | several | - | k141_403_32 | -
2AGPE160tipp: 2-Acyl-sn-glycero-3-phosphoethanolamine (n-C16:0) transporter via facilitated diffusion (periplasm) | 2-Acyl-sn-glycero-3-phosphoethanolamine (n-C16:0) [periplasm] -> 2-Acyl-sn-glycero-3-phosphoethanolamine (n-C16:0) [cytosol] | several | - | k141_403_32 | -
2AGPE161tipp: 2-Acyl-sn-glycero-3-phosphoethanolamine (n-C16:1) transporter via facilitated diffusion (periplasm) | 2-Acyl-sn-glycero-3-phosphoethanolamine (n-C16:1) [periplasm] -> 2-Acyl-sn-glycero-3-phosphoethanolamine (n-C16:1) [cytosol] | several | - | k141_403_32 | -
2AGPE180tipp: 2-Acyl-sn-glycero-3-phosphoethanolamine (n-C18:0) transporter via facilitated diffusion (periplasm) | 2-Acyl-sn-glycero-3-phosphoethanolamine (n-C18:0) [periplasm] -> 2-Acyl-sn-glycero-3-phosphoethanolamine (n-C18:0) [cytosol] | several | - | k141_403_32 | -
2AGPE181tipp: 2-Acyl-sn-glycero-3-phosphoethanolamine (n-C18:1) transporter via facilitated diffusion (periplasm) | 2-Acyl-sn-glycero-3-phosphoethanolamine (n-C18:1) [periplasm] -> 2-Acyl-sn-glycero-3-phosphoethanolamine (n-C18:1) [cytosol] | several | - | k141_403_32 | -
2AGPG120tipp: 2-Acyl-sn-glycero-3-phosphoglycerol (n-C12:0) transporter via facilitated diffusion (periplasm) | 2-Acyl-sn-glycero-3-phosphoglycerol (n-C12:0) [periplasm] -> 2-Acyl-sn-glycero-3-phosphoglycerol (n-C12:0) [cytosol] | several | - | k141_403_32 | -
2AGPG140tipp: 2-Acyl-sn-glycero-3-phosphoglycerol (n-C14:0) transporter via facilitated diffusion (periplasm) | 2-Acyl-sn-glycero-3-phosphoglycerol (n-C14:0) [periplasm] -> 2-Acyl-sn-glycero-3-phosphoglycerol (n-C14:0) [cytosol] | several | - | k141_403_32 | -
2AGPG141tipp: 2-Acyl-sn-glycero-3-phosphoglycerol (n-C14:1) transporter via facilitated diffusion (periplasm) | 2-Acyl-sn-glycero-3-phosphoglycerol (n-C14:1) [periplasm] -> 2-Acyl-sn-glycero-3-phosphoglycerol (n-C14:1) [cytosol] | several | - | k141_403_32 | -
2AGPG160tipp: 2-Acyl-sn-glycero-3-phosphoglycerol (n-C16:0) transporter via facilitated diffusion (periplasm) | 2-Acyl-sn-glycero-3-phosphoglycerol (n-C16:0) [periplasm] -> 2-Acyl-sn-glycero-3-phosphoglycerol (n-C16:0) [cytosol] | several | - | k141_403_32 | -
2AGPG161tipp: 2-Acyl-sn-glycero-3-phosphoglycerol (n-C16:1) transporter via facilitated diffusion (periplasm) | 2-Acyl-sn-glycero-3-phosphoglycerol (n-C16:1) [periplasm] -> 2-Acyl-sn-glycero-3-phosphoglycerol (n-C16:1) [cytosol] | several | - | k141_403_32 | -
2AGPG180tipp: 2-Acyl-sn-glycero-3-phosphoglycerol (n-C18:0) transporter via facilitated diffusion (periplasm) | 2-Acyl-sn-glycero-3-phosphoglycerol (n-C18:0) [periplasm] -> 2-Acyl-sn-glycero-3-phosphoglycerol (n-C18:0) [cytosol] | several | - | k141_403_32 | -
2AGPG181tipp: 2-Acyl-sn-glycero-3-phosphoglycerol (n-C18:1) transporter via facilitated diffusion (periplasm) | 2-Acyl-sn-glycero-3-phosphoglycerol (n-C18:1) [periplasm] -> 2-Acyl-sn-glycero-3-phosphoglycerol (n-C18:1) [cytosol] | several | - | k141_403_32 | -
2DHGLCNkt_tpp: 2 ketogluconate transporter | 2-Dehydro-D-gluconate [periplasm] + H+ [periplasm] -> 2-Dehydro-D-gluconate [cytosol] + H+ [cytosol] | several | - | k141_484_10 | -
2PGt6pp: D Glycerate 2 phosphate phosphate antiporter periplasm | D-Glycerate 2-phosphate [periplasm] + Phosphate [cytosol] -> D-Glycerate 2-phosphate [cytosol] + Phosphate [periplasm] | several | - | k141_549_10 | -
3MBt2pp: H+/Isovalerate symport (periplasm) | 3-Methylbutanoic acid [periplasm] + H+ [periplasm] -> 3-Methylbutanoic acid [cytosol] + H+ [cytosol] | several | - | k141_449_57 | -
3MBt4pp: Na+/Isovalerate symport (periplasm) | 3-Methylbutanoic acid [periplasm] + Sodium [periplasm] -> 3-Methylbutanoic acid [cytosol] + Sodium [cytosol] | several | - | k141_449_57 | -
3OXOADPt_pp: 3OXOADPt LPAREN pp RPAREN | 3-Oxoadipate [periplasm] + H+ [periplasm] -> 3-Oxoadipate [cytosol] + H+ [cytosol] | several | - | k141_89_1 | -
3PGt6pp: 3 Phospho D glycerate phosphate antiporter periplasm | 3-Phospho-D-glycerate [periplasm] + Phosphate [cytosol] -> 3-Phospho-D-glycerate [cytosol] + Phosphate [periplasm] | several | - | k141_549_10 | -
4ABZGLUtr: P-aminobenzoyl glutamate:H+ symporter | 4-aminobenzoyl-glutamate [periplasm] + H+ [periplasm] -> 4-aminobenzoyl-glutamate [cytosol] + H+ [cytosol] | several | - | k141_48_89 | -
4HOXPACt2pp: 4 hydroxyphenylacetate transport in via proton symport periplasm | 4-Hydroxyphenylacetate [periplasm] + H+ [periplasm] -> 4-Hydroxyphenylacetate [cytosol] + H+ [cytosol] | several | - | k141_549_22 | -
4HOXPACt2pp_1: 4 hydroxyphenylacetate transport in via proton symport periplasm | 4 Hydroxyphenylacetic acid C8H8O3 [periplasm] + H+ [periplasm] -> 4 Hydroxyphenylacetic acid C8H8O3 [cytosol] + H+ [cytosol] | several | - | k141_549_3 | -
4HTHRtrpp: 4-hydroxy-L-threonine transport | 4-Hydroxy-L-threonine [periplasm] + H+ [periplasm] -> 4-Hydroxy-L-threonine [cytosol] + H+ [cytosol] | several | - | k141_321_48 | -
5DGLCNt2rpp: 5-Dehydro-D-gluconate transport via proton symport, reversible (periplasm) | 5-Dehydro-D-gluconate [periplasm] + H+ [periplasm] -> 5-Dehydro-D-gluconate [cytosol] + H+ [cytosol] | several | - | k141_147_132 | -
5MTRtpp: 5-Methylthio-D-ribose transport via proton symport (periplasm) | 5-Methylthio-D-ribose [periplasm] + H+ [periplasm] -> 5-Methylthio-D-ribose [cytosol] + H+ [cytosol] | several | - | - | -
ACACt2pp: Acetoacetate transport via proton symport  (periplasm) | Acetoacetate [periplasm] + H+ [periplasm] -> Acetoacetate [cytosol] + H+ [cytosol] | several | - | k141_549_32 | -
ACALDtpp: Acetaldehyde reversible transport (periplasm) | Acetaldehyde [periplasm] <-> Acetaldehyde [cytosol] | several | - | none (spontaneous) | -
ACNAMt2pp: N-acetylneuraminate proton symport (periplasm) | N-Acetylneuraminate [periplasm] + H+ [periplasm] -> N-Acetylneuraminate [cytosol] + H+ [cytosol] | several | - | k141_321_144 | -
ACONCt4pp: Citrate transport via sodium symport  periplasm | Cis-Aconitate [periplasm] + Sodium [periplasm] -> Cis-Aconitate [cytosol] + Sodium [cytosol] | several | - | k141_285_4 | -
ACONCtupp: Cisaconitate transport periplasm | Cis-Aconitate [periplasm] -> Cis-Aconitate [cytosol] | several | - | k141_285_4 | -
ACSERtpp: O-Acetyl-L-serine export via facilitated transport | O-Acetyl-L-serine [cytosol] -> O-Acetyl-L-serine [periplasm] | several | - | k141_276_15 or k141_89_10 | -
ACt2rpp: Acetate reversible transport via proton symport (periplasm) | Acetate [periplasm] + H+ [periplasm] -> Acetate [cytosol] + H+ [cytosol] | several | - | k141_181_124 or k141_449_57 | -
ACt4pp: Na+/Acetate symport (periplasm) | Acetate [periplasm] + Sodium [periplasm] -> Acetate [cytosol] + Sodium [cytosol] | several | - | k141_449_57 | -
ACt5pp: Acetate transport in via proton symport | Acetate [periplasm] + 2 H+ [periplasm] -> Acetate [cytosol] + 2 H+ [cytosol] | several | - | k141_365_12 | -
ADEt2rpp: Adenine transport via proton symport (reversible) (periplasm) | Adenine [periplasm] + H+ [periplasm] -> Adenine [cytosol] + H+ [cytosol] | several | - | k141_172_120 or k141_424_33 or k141_484_38 | -
ADNt2pp: Adenosine transport in via proton symport (periplasm) | Adenosine [periplasm] + H+ [periplasm] -> Adenosine [cytosol] + H+ [cytosol] | several | - | k141_441_4 or k141_49_29 | -
AEPabcpp: AEP transport via ABC system periplasm | 2-Aminoethylphosphonate [periplasm] + ATP [cytosol] + H2O [cytosol] -> 2-Aminoethylphosphonate [cytosol] + ADP [cytosol] + H+ [cytosol] + Phosphate [cytosol] | several | - | k141_137_83 or (k141_181_184 and k141_538_88) or (k141_449_17 and k141_449_18 and k141_449_19) | -
AIRStpp: Aminoimidazole riboside facilitated transport periplasm | Aminoimidazole-riboside [periplasm] <-> Aminoimidazole-riboside [cytosol] | several | - | - | -
AKGt2rpp: 2-oxoglutarate reversible transport via symport (periplasm) | 2-Oxoglutarate [periplasm] + H+ [periplasm] -> 2-Oxoglutarate [cytosol] + H+ [cytosol] | several | - | k141_89_1 | -
ALAALAabcpp: D-alanyl-D-alanine (DalaDala) transport via ABC system (periplasm) | D-Alanyl-D-alanine [periplasm] + ATP [cytosol] + H2O [cytosol] -> ADP [cytosol] + D-Alanyl-D-alanine [cytosol] + H+ [cytosol] + Phosphate [cytosol] | several | - | (k141_115_74 and k141_115_75 and k141_115_76 and k141_115_78) or (k141_115_74 and k141_115_75 and k141_115_76 and k141_115_77 and k141_115_78) or (k141_172_3 and k141_172_4 and k141_172_5 and k141_172_6 and k141_172_8) | -
ALLTNt2rpp: Allantoin transport in via proton symport (periplasm) | Allantoin [periplasm] + H+ [periplasm] -> Allantoin [cytosol] + H+ [cytosol] | several | - | k141_166_21 | -
ALLabcpp: D-allose transport via ABC system (periplasm) | D-Allose [periplasm] + ATP [cytosol] + H2O [cytosol] -> ADP [cytosol] + D-Allose [cytosol] + H+ [cytosol] + Phosphate [cytosol] | several | - | k141_449_34 and k141_449_35 and k141_449_36 | -
APCtpp: Ampicilin transport  periplasm | Ampicillin [periplasm] -> Ampicillin [cytosol] | several | - | - | -
ASNt2rpp: L-asparagine reversible transport via proton symport (periplasm) | L-Asparagine [periplasm] + H+ [periplasm] -> L-Asparagine [cytosol] + H+ [cytosol] | several | - | k141_115_45 | -
ASO3t8pp: Arsenite efflux via ATP hydrolysis (periplasm) | Arsenite [cytosol] + ATP [cytosol] + H2O [cytosol] -> ADP [cytosol] + Arsenite [periplasm] + H+ [cytosol] + Phosphate [cytosol] | several | 3.6.3.16 | k141_450_14 | -
ASO4rt2rpp: Arsenate reversible transport via symport (periplasm) | Arsenate [periplasm] + H+ [periplasm] -> Arsenate [cytosol] + H+ [cytosol] | several | - | k141_450_4 or k141_67_77 | -
ASPabcpp: L-aspartate transport via ABC system (periplasm) | L-Aspartate [periplasm] + ATP [cytosol] + H2O [cytosol] -> ADP [cytosol] + L-Aspartate [cytosol] + H+ [cytosol] + Phosphate [cytosol] | several | 3.6.3.21 | (k141_247_112 and k141_247_113 and k141_247_114 and k141_247_115) or (k141_311_41 and k141_311_42 and k141_311_44 and k141_311_45) | -
ASPtpp: L-aspartate uptake via facillitated diffusion | L-Aspartate [periplasm] <-> L-Aspartate [cytosol] | several | - | k141_362_23 | -
SUCASPtpp: Succinate:aspartate antiporter (periplasm) | L-Aspartate [periplasm] + Succinate [cytosol] <-> L-Aspartate [cytosol] + Succinate [periplasm] | several | - | k141_147_4 or k141_247_138 or k141_442_12 | -
SUCCt1pp: Succinate transport via diffusion in (periplasm) | Succinate [periplasm] <-> Succinate [cytosol] | several | - | k141_362_23 | -
CITt7pp: Citrate transport via succinate antiport (periplasm) | Citrate [periplasm] + Succinate [cytosol] -> Citrate [cytosol] + Succinate [periplasm] | several | - | k141_247_147 | -
SUCCt2_2pp: Succinate transport via proton symport (2 H) (periplasm) | 2 H+ [periplasm] + Succinate [periplasm] -> 2 H+ [cytosol] + Succinate [cytosol] | several | - | k141_181_124 or k141_365_12 | -
SUCFUMtpp: Succinate:fumarate antiporter (periplasm) | Fumarate [periplasm] + Succinate [cytosol] <-> Fumarate [cytosol] + Succinate [periplasm] | several | - | k141_147_4 or k141_247_138 or k141_442_12 | -
FUMt1pp: Fumarate transport via diffusion in (periplasm) | Fumarate [periplasm] <-> Fumarate [cytosol] | several | - | k141_362_23 | -
SUCCt2_3pp: Succintate transport via proton symport (3 H) (periplasm) | 3 H+ [periplasm] + Succinate [periplasm] -> 3 H+ [cytosol] + Succinate [cytosol] | several | - | k141_147_4 or k141_442_12 | -
SUCMALtpp: Succinate:malate antiporter (periplasm) | L-Malate [periplasm] + Succinate [cytosol] <-> L-Malate [cytosol] + Succinate [periplasm] | several | - | k141_147_4 or k141_247_138 or k141_442_12 | -
SUCTARTtpp: Succinate:D-tartrate antiporter (periplasm) | Succinate [cytosol] + D-tartrate [periplasm] <-> Succinate [periplasm] + D-tartrate [cytosol] | several | - | k141_442_12 | -
TARTRt7pp: Tartrate/succinate antiporter (periplasm) | Succinate [cytosol] + L-tartrate [periplasm] <-> Succinate [periplasm] + L-tartrate [cytosol] | several | - | k141_67_5 | -
ASPt2_2pp: Aspartate transport via proton symport (2 H) (periplasm) | L-Aspartate [periplasm] + 2 H+ [periplasm] -> L-Aspartate [cytosol] + 2 H+ [cytosol] | several | - | k141_365_12 | -
ASPt2_3pp: L-asparate transport via proton symport (3 H) (periplasm) | L-Aspartate [periplasm] + 3 H+ [periplasm] -> L-Aspartate [cytosol] + 3 H+ [cytosol] | several | - | k141_147_4 or k141_442_12 | -
ASPt2pp: L-aspartate transport in via proton symport (periplasm) | L-Aspartate [periplasm] + H+ [periplasm] -> L-Aspartate [cytosol] + H+ [cytosol] | several | - | k141_449_47 | -
BALAt2pp: Beta-alanine transport in via proton symport (periplasm) | Beta-Alanine [periplasm] + H+ [periplasm] -> Beta-Alanine [cytosol] + H+ [cytosol] | several | - | k141_123_23 or k141_139_38 or k141_147_77 | -
BUTSO3abcpp: Butanesulfonate transport via ABC system (periplasm) | ATP [cytosol] + Butanesulfonate [periplasm] + H2O [cytosol] -> ADP [cytosol] + Butanesulfonate [cytosol] + H+ [cytosol] + Phosphate [cytosol] | several | - | k141_209_62 or k141_380_4 or (k141_209_62 and k141_209_65) or (k141_209_64 and k141_380_4) or (k141_209_62 and k141_209_64 and k141_209_65) or (k141_209_64 and k141_380_3 and k141_380_4) or (k141_380_3 and k141_380_4 and k141_380_5) | -
BUTt2rpp: Butyrate transport via proton symport, reversible (periplasm) | Butyrate (n-C4:0) [periplasm] + H+ [periplasm] -> Butyrate (n-C4:0) [cytosol] + H+ [cytosol] | several | - | k141_449_57 or k141_549_32 | -
BUTt4pp: Butyrate transport via sodium symport (periplasm) | Butyrate (n-C4:0) [periplasm] + Sodium [periplasm] -> Butyrate (n-C4:0) [cytosol] + Sodium [cytosol] | several | - | k141_449_57 | -
BZt1pp: Benzoate transport in via proton symport (periplasm) | Benzoate [periplasm] + H+ [periplasm] -> Benzoate [cytosol] + H+ [cytosol] | several | - | k141_272_51 | -
BZt2_pp: Benzoate transport in via proton symport  2H | Benzoate [periplasm] + 2 H+ [periplasm] -> Benzoate [cytosol] + 2 H+ [cytosol] | several | - | k141_365_12 | -
CA2abcpp: Calcium transport via ABC system (periplasm) | ATP [cytosol] + Calcium [periplasm] + H2O [cytosol] -> ADP [cytosol] + Calcium [cytosol] + H+ [cytosol] + Phosphate [cytosol] | several | 3.6.3.8 | k141_147_111 | -
CGLYabcpp: L-Cysteinylglycine (Cys-Gly) transport via ABC system (periplasm) | ATP [cytosol] + Cys Gly [periplasm] + H2O [cytosol] -> ADP [cytosol] + Cys Gly [cytosol] + H+ [cytosol] + Phosphate [cytosol] | several | - | k141_172_3 and k141_172_4 and k141_172_5 and k141_172_6 and k141_172_8 | -
CITt4pp_1: Citrate transport via sodium symport  periplasm | Citrate [periplasm] + Sodium [periplasm] -> Citrate [cytosol] + Sodium [cytosol] | several | - | k141_285_4 | -
CITt_kt: Citrate proton symport periplasm | Citrate [periplasm] + H+ [periplasm] -> Citrate [cytosol] + H+ [cytosol] | several | - | k141_266_21 or k141_89_1 | -
CITtupp: Citrate transport periplasm | Citrate [periplasm] -> Citrate [cytosol] | several | - | k141_285_4 | -
CMt2ppi: Chloramphenicol transport via diffusion  periplasm to cytosol | Chloramphenicol [periplasm] -> Chloramphenicol [cytosol] | several | - | - | -
CO2tpp: CO2 transporter via diffusion (periplasm) | CO2 [periplasm] <-> CO2 [cytosol] | several | - | none (spontaneous) | -
CPGNabcpp: Coprogen transport via ABC system (periplasm) | ATP [cytosol] + Coprogen [periplasm] + H2O [cytosol] -> ADP [cytosol] + Coprogen [cytosol] + H+ [cytosol] + Phosphate [cytosol] | several | - | k141_525_17 and k141_525_18 and k141_525_19 | -
CREATtpp: Creatine transport via proton symport  reversible  periplasm | Creatine cytosol [periplasm] + H+ [periplasm] -> Creatine cytosol [cytosol] + H+ [cytosol] | several | - | k141_449_11 | -
CRNabcpp: L-carnitine transport via ABC system (periplasm) | ATP [cytosol] + L-Carnitine [periplasm] + H2O [cytosol] -> ADP [cytosol] + L-Carnitine [cytosol] + H+ [cytosol] + Phosphate [cytosol] | several | - | (k141_123_6 and k141_123_7) or (k141_226_10 and k141_226_11) or (k141_123_5 and k141_123_6 and k141_123_7) | -
CRNt2rpp: L-carnitine outward transport (H+ antiport) | L-Carnitine [periplasm] + H+ [periplasm] -> L-Carnitine [cytosol] + H+ [cytosol] | several | - | k141_449_11 | -
CRNt7pp: Carnitine/butyrobetaine antiporter (periplasm) | L-Carnitine [periplasm] + Gamma-butyrobetaine [cytosol] -> L-Carnitine [cytosol] + Gamma-butyrobetaine [periplasm] | several | - | k141_181_156 | -
CSNt2pp: Cytosine transport in via proton symport (periplasm) | Cytosine [periplasm] + H+ [periplasm] -> Cytosine [cytosol] + H+ [cytosol] | several | - | k141_272_34 | -
CTBTabcpp: Crotonobetaine transport via ABC system (periplasm) | ATP [cytosol] + Crotonobetaine [periplasm] + H2O [cytosol] -> ADP [cytosol] + Crotonobetaine [cytosol] + H+ [cytosol] + Phosphate [cytosol] | several | - | k141_123_5 and k141_123_6 and k141_123_7 | -
CTBTt2rpp: Cronobetaine outward transport (H+ antiport) | Crotonobetaine [periplasm] + H+ [periplasm] <-> Crotonobetaine [cytosol] + H+ [cytosol] | several | - | k141_449_11 | -
CUabcpp: Copper transport via ABC system (periplasm) | ATP [cytosol] + Copper [periplasm] + H2O [cytosol] -> ADP [cytosol] + Copper [cytosol] + H+ [cytosol] + Phosphate [cytosol] | several | 3.6.3.4 | k141_69_9 or (k141_411_234 and k141_411_235) | -
CYANt2pp: Cyanate transport via proton symport  periplasm | Hydrogen cyanide [periplasm] + H+ [periplasm] -> Hydrogen cyanide [cytosol] + H+ [cytosol] | several | - | k141_272_39 or k141_411_166 | -
CYNTt2pp: Cyanate transport via proton symport (periplasm) | Cyanate [periplasm] + H+ [periplasm] -> Cyanate [cytosol] + H+ [cytosol] | several | - | k141_272_39 | -
CYSDabcpp: D-cysteine uptake via ABC system (periplasm) | ATP [cytosol] + D-Cysteine [periplasm] + H2O [cytosol] -> ADP [cytosol] + D-Cysteine [cytosol] + H+ [cytosol] + Phosphate [cytosol] | several | - | - | -
CYTDt2pp: Cytidine transport in via proton symport (periplasm) | Cytidine [periplasm] + H+ [periplasm] -> Cytidine [cytosol] + H+ [cytosol] | several | - | k141_441_4 or k141_49_29 | -
Cotpp: Co transport via diffusion (periplasm to cytosol) | Carbon monoxide [periplasm] <-> Carbon monoxide [cytosol] | several | - | none (spontaneous) | -
DADNt2pp: Deoxyadenosine transport in via proton symport (periplasm) | Deoxyadenosine [periplasm] + H+ [periplasm] -> Deoxyadenosine [cytosol] + H+ [cytosol] | several | - | k141_441_4 or k141_49_29 | -
DALAabcpp: D-alanine transport via ABC peptide transporter | D-Alanine [periplasm] + ATP [cytosol] + H2O [cytosol] -> ADP [cytosol] + D-Alanine [cytosol] + H+ [cytosol] + Phosphate [cytosol] | several | - | k141_460_116 and k141_460_117 and k141_460_118 and k141_460_119 and k141_460_122 | -
DALAt2pp: D-alanine transport in via proton symport (periplasm) | D-Alanine [periplasm] + H+ [periplasm] -> D-Alanine [cytosol] + H+ [cytosol] | several | - | k141_139_38 or k141_147_77 | -
DAPabcpp: M-diaminopimelic acid ABC transport (periplasm) | Meso-2,6-Diaminoheptanedioate [periplasm] + ATP [cytosol] + H2O [cytosol] -> Meso-2,6-Diaminoheptanedioate [cytosol] + ADP [cytosol] + H+ [cytosol] + Phosphate [cytosol] | several | - | k141_411_289 | -
DCYTt2pp: Deoxycytidine transport in via proton symport (periplasm) | Deoxycytidine [periplasm] + H+ [periplasm] -> Deoxycytidine [cytosol] + H+ [cytosol] | several | - | k141_441_4 or k141_49_29 | -
DDGLCNt2rpp: 2-dehydro-3-deoxy-D-gluconate transport via proton symport, reversible (periplasm) | 2-Dehydro-3-deoxy-D-gluconate [periplasm] + H+ [periplasm] -> 2-Dehydro-3-deoxy-D-gluconate [cytosol] + H+ [cytosol] | several | - | k141_343_41 | -
DGSNt2pp: Deoxyguanosine transport in via proton symport (periplasm) | Deoxyguanosine [periplasm] + H+ [periplasm] -> Deoxyguanosine [cytosol] + H+ [cytosol] | several | - | k141_441_4 | -
DHAtpp: Dihydroxyacetone transport via facilitated diffusion (periplasm) | Dihydroxyacetone [periplasm] <-> Dihydroxyacetone [cytosol] | several | - | - | -
DINSt2pp: Deoxyinosine transport in via proton symport (periplasm) | Deoxyinosine [periplasm] + H+ [periplasm] -> Deoxyinosine [cytosol] + H+ [cytosol] | several | - | k141_441_4 | -
DRIBtpp: Deoxy D ribose transport via proton symport periplasm | Deoxyribose [periplasm] + H+ [periplasm] -> Deoxyribose [cytosol] + H+ [cytosol] | several | - | k141_147_146 | -
DSERt2pp: D-serine transport in via proton symport (periplasm) | H+ [periplasm] + D-Serine [periplasm] -> H+ [cytosol] + D-Serine [cytosol] | several | - | k141_139_38 or k141_147_77 | -
DURIt2pp: Deoxyuridine transport in via proton symport (periplasm) | Deoxyuridine [periplasm] + H+ [periplasm] -> Deoxyuridine [cytosol] + H+ [cytosol] | several | - | k141_441_4 or k141_49_29 | -
DXYLUDtpp: 1-deoxy-d-xyluose transport | 1-deoxy-D-xylulose [periplasm] + H+ [periplasm] -> 1-deoxy-D-xylulose [cytosol] + H+ [cytosol] | several | - | - | -
D_LACt2pp: D-lactate transport via proton symport (periplasm) | H+ [periplasm] + D-Lactate [periplasm] -> H+ [cytosol] + D-Lactate [cytosol] | several | - | k141_136_12 or k141_172_71 | -
ETHAt2pp: Ethanolamine transport in via proton symport | Ethanolamine [periplasm] + H+ [periplasm] -> Ethanolamine [cytosol] + H+ [cytosol] | several | - | k141_137_61 | -
ETHSO3abcpp: Ethanesulfonate transport via ABC system (periplasm) | ATP [cytosol] + Ethanesulfonate [periplasm] + H2O [cytosol] -> ADP [cytosol] + Ethanesulfonate [cytosol] + H+ [cytosol] + Phosphate [cytosol] | several | - | k141_209_62 or k141_380_4 or (k141_209_62 and k141_209_65) or (k141_209_64 and k141_380_4) or (k141_209_62 and k141_209_64 and k141_209_65) or (k141_209_64 and k141_380_3 and k141_380_4) | -
ETOHtrpp: Ethanol reversible transport via diffusion (periplasm) | Ethanol [periplasm] <-> Ethanol [cytosol] | several | - | none (spontaneous) | -
F6Pt6_2pp: Fructose-6-phosphate transport via phosphate antiport (periplasm) | D-Fructose 6-phosphate [periplasm] + 2 Phosphate [cytosol] -> D-Fructose 6-phosphate [cytosol] + 2 Phosphate [periplasm] | several | - | k141_484_36 | -
FACOAL40t2pp: Fatty-acid--CoA ligase (butanoate transport via vectoral Co-A coupling) | ATP [cytosol] + Butyrate (n-C4:0) [periplasm] + Coenzyme A [cytosol] + H+ [periplasm] -> AMP [cytosol] + Butanoyl-CoA [cytosol] + H+ [cytosol] + Diphosphate [cytosol] | several | - | k141_181_153 | -
FACOAL50It2pp: Fatty-acid--CoA ligase (isovalerate transport via vectoral Co-A coupling) | 3-Methylbutanoic acid [periplasm] + ATP [cytosol] + Coenzyme A [cytosol] + H+ [periplasm] -> AMP [cytosol] + H+ [cytosol] + Isovaleryl-CoA [cytosol] + Diphosphate [cytosol] | several | - | k141_181_153 | -
FACOAL50t2pp: Fatty-acid--CoA ligase (pentanoate / valerate transport via vectoral Co-A coupling) | ATP [cytosol] + Coenzyme A [cytosol] + H+ [periplasm] + Pentanoate [periplasm] -> AMP [cytosol] + H+ [cytosol] + Diphosphate [cytosol] + Pentanoyl-CoA [cytosol] | several | - | k141_181_153 or k141_411_180 or k141_411_75 | -
FADt: FAD transporter, periplasm | Flavin adenine dinucleotide oxidized [cytosol] -> Flavin adenine dinucleotide oxidized [periplasm] | several | - | k141_266_24 | -
FALDtpp: Formaldehyde transport via diffusion (periplasm) | Formaldehyde [periplasm] <-> Formaldehyde [cytosol] | several | - | none (spontaneous) | -
FE3Gabcpp: Iron (III) transport via ABC system (GTP) (periplasm) | Iron (Fe3+) [periplasm] + GTP [cytosol] + H2O [cytosol] -> Iron (Fe3+) [cytosol] + GDP [cytosol] + H+ [cytosol] + Phosphate [cytosol] | several | - | k141_460_69 | -
FEENTER2tpp: Enterochelin transport2 via ABC system periplasm | ATP [cytosol] + Enterochelin [cytosol] + H2O [cytosol] -> ADP [cytosol] + Enterochelin [periplasm] + H+ [cytosol] + Phosphate [cytosol] | several | - | k141_209_84 or k141_69_44 | -
FEENTERtpp: Enterochelin transport (secretion) | Enterochelin [cytosol] + H+ [periplasm] -> Enterochelin [periplasm] + H+ [cytosol] | several | - | k141_247_168 | -
FMNt: FMN transporter, periplasm | FMN C17H19N4O9P [cytosol] -> FMN C17H19N4O9P [periplasm] | several | - | k141_266_24 | -
FOAMtrpp: Formamide transport | Formamide [cytosol] <-> Formamide [periplasm] | several | - | - | -
FRUURt2rpp: D-fructuronate transport via proton symport, reversible (periplasm) | D-Fructuronate [periplasm] + H+ [periplasm] -> D-Fructuronate [cytosol] + H+ [cytosol] | several | - | k141_181_30 | -
FUCtpp: L-fucose transport via proton symport (periplasm) | L-Fucose [periplasm] + H+ [periplasm] -> L-Fucose [cytosol] + H+ [cytosol] | several | - | k141_403_64 | -
FUMt2_2pp: Fumarate transport via proton symport (2 H) (periplasm) | Fumarate [periplasm] + 2 H+ [periplasm] -> Fumarate [cytosol] + 2 H+ [cytosol] | several | - | k141_365_12 | -
FUMt2_3pp: Fumarate transport via proton symport (3 H) (periplasm) | Fumarate [periplasm] + 3 H+ [periplasm] -> Fumarate [cytosol] + 3 H+ [cytosol] | several | - | k141_147_4 or k141_247_138 or k141_442_12 | -
G3PCabcpp: Sn-glycerol-3-phosphocholine transport via ABC system (periplasm) | ATP [cytosol] + Sn-Glycero-3-phosphocholine [periplasm] + H2O [cytosol] -> ADP [cytosol] + Sn-Glycero-3-phosphocholine [cytosol] + H+ [cytosol] + Phosphate [cytosol] | several | - | k141_460_111 and k141_460_112 and k141_460_113 and k141_460_114 | -
G3PEabcpp: Sn-glycerol-3-phosphoethanolamine transport via ABC system (periplasm) | ATP [cytosol] + Sn-Glycero-3-phosphoethanolamine [periplasm] + H2O [cytosol] -> ADP [cytosol] + Sn-Glycero-3-phosphoethanolamine [cytosol] + H+ [cytosol] + Phosphate [cytosol] | several | - | k141_460_111 and k141_460_112 and k141_460_113 and k141_460_114 | -
G3PGabcpp: Sn-glycerol-3-phosphoglycerol transport via ABC system (periplasm) | ATP [cytosol] + Glycerophosphoglycerol [periplasm] + H2O [cytosol] -> ADP [cytosol] + Glycerophosphoglycerol [cytosol] + H+ [cytosol] + Phosphate [cytosol] | several | - | k141_460_111 and k141_460_112 and k141_460_113 and k141_460_114 | -
G3PIabcpp: Sn-glycerol-3-phosphoethanolamine transport via ABC system (periplasm) | ATP [cytosol] + Sn-Glycero-3-phospho-1-inositol [periplasm] + H2O [cytosol] -> ADP [cytosol] + Sn-Glycero-3-phospho-1-inositol [cytosol] + H+ [cytosol] + Phosphate [cytosol] | several | - | k141_460_111 and k141_460_112 and k141_460_113 and k141_460_114 | -
G3PSabcpp: Sn-glycerol-3-phosphoserine transport via ABC system (periplasm) | ATP [cytosol] + Glycerophosphoserine [periplasm] + H2O [cytosol] -> ADP [cytosol] + Glycerophosphoserine [cytosol] + H+ [cytosol] + Phosphate [cytosol] | several | - | k141_460_111 and k141_460_112 and k141_460_113 and k141_460_114 | -
G6Pt6_2pp: Glucose-6-phosphate transport via phosphate antiport (periplasm) | D-Glucose 6-phosphate [periplasm] + 2 Phosphate [cytosol] -> D-Glucose 6-phosphate [cytosol] + 2 Phosphate [periplasm] | several | - | k141_484_36 | -
GALCTNLt2pp: L-galactonate transport via proton symport (periplasm) | L-Galactonate [periplasm] + H+ [periplasm] -> L-Galactonate [cytosol] + H+ [cytosol] | several | - | - | -
GALCTNt2pp: D-galactonate transport via proton symport (periplasm) | D-Galactonate [periplasm] + H+ [periplasm] -> D-Galactonate [cytosol] + H+ [cytosol] | several | - | k141_484_10 | -
GALCTt2rpp: D-galactarte transport via proton symport, reversible (periplasm) | D-Galactarate [periplasm] + H+ [periplasm] -> D-Galactarate [cytosol] + H+ [cytosol] | several | - | k141_321_57 or k141_403_76 or k141_484_10 or k141_549_3 | -
GALURt2rpp: D-galacturonate transport via proton symport, reversible (periplasm) | D-Galacturonate [periplasm] + H+ [periplasm] -> D-Galacturonate [cytosol] + H+ [cytosol] | several | - | k141_147_68 or k141_321_23 or (k141_156_4 and k141_172_42) | -
GALabcpp: D-galactose transport via ABC system (periplasm) | ATP [cytosol] + D-Galactose [periplasm] + H2O [cytosol] -> ADP [cytosol] + D-Galactose [cytosol] + H+ [cytosol] + Phosphate [cytosol] | several | 3.6.3.17 | (k141_147_96 and k141_147_98 and k141_147_99) or (k141_549_105 and k141_549_106 and k141_549_107) or (k141_147_96 and k141_147_97 and k141_147_98 and k141_147_99) | -
GALt2pp: D-galactose transport in via proton symport (periplasm) | D-Galactose [periplasm] + H+ [periplasm] -> D-Galactose [cytosol] + H+ [cytosol] | several | - | k141_156_17 | -
GAM6Pt6_2pp: D-Glucosamine 6-phosphate transport via phosphate antiport (periplasm) | D-Glucosamine 6-phosphate [periplasm] + 2 Phosphate [cytosol] -> D-Glucosamine 6-phosphate [cytosol] + 2 Phosphate [periplasm] | several | - | k141_484_36 | -
GLCNt2rpp: D-gluconate transport via proton symport, reversible (periplasm) | D-Gluconate [periplasm] + H+ [periplasm] -> D-Gluconate [cytosol] + H+ [cytosol] | several | - | k141_147_132 or k141_181_30 or k141_460_75 or k141_460_99 | -